One subsystem of KBase model GCF_000330885.1, a genome-scale metabolic model of Rhizobium tropici CIAT 899: 16 reactions and 33 genes.
The model file names no subsystems; reactions are grouped by the subsystem or pathway that their identifiers have in BiGG, VMH, KEGG or MetaCyc, so a group may be only a fragment of its pathway.

- 2-Oxoglutarate + L-histidinol-phosphate ⇌ L-Glutamate + imidazole acetol-phosphate in the cytosol. 5-Amino-2-oxopentanoate:2-oxoglutarate aminotransferase (EC 2.6.1.9), encoded by RTCIAT899_RS04875 and RTCIAT899_RS16295 and RTCIAT899_RS05625 and RTCIAT899_RS20095. KEGG R03243.
- H2O + N-Formyl-L-glutamate ⇌ L-Glutamate + Formate in the cytosol. N-Formyl-L-glutamate amidohydrolase (EC 3.5.1.68), encoded by RTCIAT899_RS19345 and RTCIAT899_RS15065. KEGG R00525.
- ATP + PRPP → PPi + H+ + Phosphoribosyl-ATP in the cytosol. 1-(5-phospho-D-ribosyl)-ATP:diphosphate phospho-alpha-D-ribosyl-transferase (EC 2.4.2.17), encoded by RTCIAT899_RS03915 or RTCIAT899_RS03910. KEGG R01071.
- H2O + Phosphoribosyl-ATP → PPi + 2 H+ + Phosphoribosyl-AMP in the cytosol. Phosphoribosyl-ATP pyrophosphohydrolase (EC 3.6.1.31), encoded by RTCIAT899_RS00225 and RTCIAT899_RS09280. KEGG R04035.
- H2O + Phosphoribosyl-AMP ⇌ phosphoribosylformiminoaicar-phosphate in the cytosol. 1-(5-phospho-D-ribosyl)-AMP 1,6-hydrolase (EC 3.5.4.19), encoded by RTCIAT899_RS00225 and RTCIAT899_RS09280. KEGG R04037.
- H+ + phosphoribosylformiminoaicar-phosphate ⇌ phosphoribulosylformimino-AICAR-phosphate in the cytosol. N-(5'-Phospho-D-ribosylformimino)-5-amino-1- (5''-phospho-D-ribosyl)-4-imidazolecarboxamide ketol-isomerase (EC 5.3.1.16), encoded by RTCIAT899_RS00235. KEGG R04640.
- L-Glutamine + phosphoribulosylformimino-AICAR-phosphate → L-Glutamate + 2 H+ + D-erythro-imidazol-glycerol-phosphate + AICAR in the cytosol. Imidazole-glycerol-3-phosphate synthase (EC 2.4.2.-, 4.1.3.-, 4.3.2.10), encoded by RTCIAT899_RS00240 and RTCIAT899_RS00230. KEGG R04558.
- D-erythro-imidazol-glycerol-phosphate → H2O + imidazole acetol-phosphate in the cytosol. D-erythro-1-(Imidazol-4-yl)glycerol 3-phosphate hydro-lyase (EC 4.2.1.19), encoded by RTCIAT899_RS00250. KEGG R03457.
- H2O + L-histidinol-phosphate → Phosphate + L-Histidinol in the cytosol. L-Histidinol-phosphate phosphohydrolase (EC 3.1.3.15), encoded by RTCIAT899_RS15060. KEGG R03013.
- NAD + L-Histidinol ⇌ NADH + H+ + L-Histidinal in the cytosol. L-Histidinol:NAD+ oxidoreductase (EC 1.1.1.23), encoded by RTCIAT899_RS15725. KEGG R03012.
- H2O + NAD + L-Histidinal → NADH + 2 H+ + L-Histidine in the cytosol. L-Histidinal:NAD+ oxidoreductase (EC 1.1.1.23), encoded by RTCIAT899_RS15725. KEGG R01163.
- L-Histidine → NH3 + Urocanate in the cytosol. L-histidine ammonia-lyase (urocanate-forming) (EC 4.3.1.3), encoded by RTCIAT899_RS28900 and RTCIAT899_RS17510 and RTCIAT899_RS27250 and RTCIAT899_RS30415. KEGG R01168.
- H+ + 4-Imidazolone-5-propanoate ⇌ H2O + Urocanate in the cytosol. 4,5-Dihydro-4-oxo-5-imidazolepropanoate hydro-lyase (EC 4.2.1.49), encoded by RTCIAT899_RS02150 and RTCIAT899_RS17505. KEGG R02914.
- H2O + H+ + 4-Imidazolone-5-propanoate → N-Formimino-L-glutamate in the cytosol. 4-imidazolone-5-propanoate amidohydrolase (EC 3.5.2.7), encoded by RTCIAT899_RS17515. KEGG R02288.
- H2O + N-Formimino-L-glutamate ⇌ NH3 + N-Formyl-L-glutamate in the cytosol. N-Formimino-L-glutamate iminohydrolase (EC 3.5.3.13), encoded by RTCIAT899_RS17520. KEGG R02286.
- H2O + NAD + Imidazole acetaldehyde → NADH + 2 H+ + 4-Imidazoleacetate in the cytosol. Imidazole acetaldehyde:NAD+ oxidoreductase (EC 1.2.1.3), encoded by RTCIAT899_RS23420 and RTCIAT899_RS16565 and RTCIAT899_RS11400 and RTCIAT899_RS21290 and RTCIAT899_RS30290 and RTCIAT899_RS28195 and RTCIAT899_RS28755 and RTCIAT899_RS22280 and RTCIAT899_RS25985. KEGG R04065.

Subsystem: Histidine metabolism